One subsystem of EMBL GEMs Paenibacillus ihumii AT5, a genome-scale metabolic model of Paenibacillus ihumii AT5: 4 reactions and 10 genes.
The model file names no subsystems; reactions are grouped by the subsystem or pathway that their identifiers have in BiGG, VMH, KEGG or MetaCyc, so a group may be only a fragment of its pathway.

- FMN + H+ + NADPH => NADP+ + Flavin mononucleotide reduced in the cytosol. FMN reductase  NADPH dependent, encoded by WP_055109870.1.
- 2 H+ [cytosol] + 0.5 O2 [cytosol] + Menaquinol 7 [cytosol] => H2O [cytosol] + 2 H+ [extracellular space] + Menaquinone 7 [cytosol]. Menaquinol oxidase  71 protons, encoded by WP_055106179.1 and WP_055106180.1.
- H+ + NADH + Menaquinone 7 => NAD+ + Menaquinol 7 in the cytosol. NADH dehydrogenase  Menaquinone 7  no proton, encoded by WP_055105855.1 or WP_055105977.1 or WP_055106602.1.
- 4 H+ [cytosol] + 0.5 O2 [cytosol] + Menaquinol 7 [cytosol] => H2O [cytosol] + 4 H+ [extracellular space] + Menaquinone 7 [cytosol]. Menauinol oxidase  72 protons, encoded by WP_055106713.1 and WP_055106714.1 and WP_055106715.1 and WP_055106716.1.

Subsystem: Membrane bioenergetics